A KEGG organism pathway
Organism: Methanosarcina siciliae HI350 (Prokaryotes > Archaea > Methanobacteriota > Methanosarcina) (part 2 of 2)
The steps and any description are KEGG's general ones. This genome's genes are matched to them by orthology.

Reaction sequence 11 (genes listed for only part of it)
Step 12: D-Ribose 5-phosphate <=> D-Ribulose 5-phosphate. Reaction R01056 (MSSIH_1440), as in step 3 of reaction sequence 8.
Step 13: From the product of step 11: D-Xylulose 5-phosphate <=> D-Ribulose 5-phosphate. Reaction R01529. No gene is listed for this step.
Step 14: D-Ribulose 5-phosphate <=> D-Ribulose 1,5-bisphosphate. Reaction R01523. No gene is listed for this step.

Further reactions
Acetoacetyl-CoA <=> Acetyl-CoA. 2 Acetyl-CoA <=> CoA + Acetoacetyl-CoA (R00238, EC 2.3.1.9). Catalysed by acetyl-CoA C-acetyltransferase: MSSIH_3315.
Oxaloacetate + Acetyl-CoA <=> Citrate. Citrate + CoA <=> Acetyl-CoA + H2O + Oxaloacetate (R00351, EC 2.3.3.1, 2.3.3.3). Catalysed by citrate synthase: MSSIH_0202; citrate (Re)-synthase: MSSIH_3354.
2-Oxoglutarate <=> L-Glutamate. L-Glutamate + NADP+ + H2O <=> 2-Oxoglutarate + Ammonia + NADPH + H+ (R00248, EC 1.4.1.13). Catalysed by glutamate synthase (NADPH) small chain: MSSIH_3119.
5-Oxopentanoate <=> Glutarate. 5-Oxopentanoate + NAD+ + H2O <=> Glutarate + NADH + H+ (R02401, EC 1.2.1.20). Catalysed by succinate-semialdehyde dehydrogenase / glutarate-semialdehyde dehydrogenase: MSSIH_2677.
Glycine <=> L-Serine. 5,10-Methylenetetrahydrofolate + Glycine + H2O <=> Tetrahydrofolate + L-Serine (R00945, EC 2.1.2.1). Catalysed by glycine hydroxymethyltransferase: MSSIH_1050.
2-Phospho-D-glycerate <=> Phosphoenolpyruvate. 2-Phospho-D-glycerate <=> Phosphoenolpyruvate + H2O (R00658, EC 4.2.1.11). Catalysed by enolase 1/2/3: MSSIH_1595.
D-Fructose 6-phosphate <=> alpha-D-Glucose 6-phosphate. alpha-D-Glucose 6-phosphate <=> D-Fructose 6-phosphate (R13199, EC 5.3.1.9). Catalysed by glucose-6-phosphate isomerase, archaeal: MSSIH_0703.
alpha-D-Glucose 6-phosphate <=> beta-D-Glucose 6-phosphate (R02739, EC 5.3.1.9). Catalysed by glucose-6-phosphate isomerase, archaeal: MSSIH_0703.
Phenylacetic acid <=> Phenylacetyl-CoA. ATP + Phenylacetic acid + CoA <=> AMP + Diphosphate + Phenylacetyl-CoA (R02539, EC 6.2.1.30). Catalysed by phenylacetate-CoA ligase: MSSIH_1952, MSSIH_2427, MSSIH_3130.
10-Formyltetrahydrofolate <=> 5,10-Methenyltetrahydrofolate. 5,10-Methenyltetrahydrofolate + H2O <=> 10-Formyltetrahydrofolate + H+ (R01655, EC 3.5.4.9). Catalysed by methylenetetrahydrofolate dehydrogenase (NADP+) / methenyltetrahydrofolate cyclohydrolase: MSSIH_1051.
5,10-Methenyltetrahydrofolate <=> 5,10-Methylenetetrahydrofolate. 5,10-Methylenetetrahydrofolate + NADP+ <=> 5,10-Methenyltetrahydrofolate + NADPH (R01220, EC 1.5.1.5). Catalysed by methylenetetrahydrofolate dehydrogenase (NADP+) / methenyltetrahydrofolate cyclohydrolase: MSSIH_1051.
5,10-Methylenetetrahydrofolate <=> 5-Methyltetrahydrofolate. 5-Methyltetrahydrofolate + NAD+ <=> 5,10-Methylenetetrahydrofolate + NADH + H+ (R07168, EC 1.5.1.54). Catalysed by methylenetetrahydrofolate reductase (NADH): MSSIH_1054.
Acetyl-CoA + Tetrahydrofolate <=> CO + 5-Methyltetrahydrofolate. Tetrahydrofolate + Acetyl-CoA <=> 5-Methyltetrahydrofolate + CoA + CO (R10243, EC 2.1.1.258, 2.3.1.169). Catalysed by acetyl-CoA decarbonylase/synthase, CODH/ACS complex subunit delta: MSSIH_2987, MSSIH_3141; acetyl-CoA decarbonylase/synthase, CODH/ACS complex subunit gamma: MSSIH_2988, MSSIH_3142.
(2R)-3-Sulfolactate <=> 3-Sulfopyruvate. (2R)-3-Sulfolactate + NAD+ <=> 3-Sulfopyruvate + NADH + H+ (R07136, EC 1.1.1.37). Catalysed by malate dehydrogenase: MSSIH_0701.
3-Sulfopyruvate <=> Sulfoacetaldehyde. 3-Sulfopyruvate <=> Sulfoacetaldehyde + CO2 (R05774, EC 4.1.1.79). Catalysed by sulfopyruvate decarboxylase: MSSIH_1218.
D-Glyceraldehyde <=> D-Glycerate. D-Glyceraldehyde + H2O + Oxidized ferredoxin <=> D-Glycerate + H+ + Reduced ferredoxin (R08571, EC 1.2.7.5). Catalysed by aldehyde:ferredoxin oxidoreductase: MSSIH_1128, MSSIH_1624, MSSIH_3258.
L-Aspartate <=> 4-Phospho-L-aspartate. ATP + L-Aspartate <=> ADP + 4-Phospho-L-aspartate (R00480, EC 2.7.2.4). Catalysed by aspartate kinase: MSSIH_0099.
4-Phospho-L-aspartate <=> L-Aspartate 4-semialdehyde. L-Aspartate 4-semialdehyde + Orthophosphate + NADP+ <=> 4-Phospho-L-aspartate + NADPH + H+ (R02291, EC 1.2.1.11). Catalysed by aspartate-semialdehyde dehydrogenase: MSSIH_0352.
3'-Phosphoadenylyl sulfate <=> Sulfite. Thioredoxin + 3'-Phosphoadenylyl sulfate <=> Thioredoxin disulfide + Sulfite + Adenosine 3',5'-bisphosphate (R02021, EC 1.8.4.8). Catalysed by phosphoadenosine phosphosulfate reductase: MSSIH_2539, MSSIH_3301.
Sulfite <=> Hydrogen sulfide. Hydrogen sulfide + 3 NADP+ + 3 H2O <=> Sulfite + 3 NADPH + 3 H+ (R00858, EC 1.8.1.2). Catalysed by anaerobic sulfite reductase subunit C: MSSIH_2041.
Methanol <=> 2-(Methylthio)ethanesulfonate. Methanol + Coenzyme M <=> 2-(Methylthio)ethanesulfonate + H2O (R09098, EC 2.1.1.246, 2.1.1.90). Catalysed by methanol---5-hydroxybenzimidazolylcobamide Co-methyltransferase: MSSIH_0373, MSSIH_1187, MSSIH_3611; [methyl-Co(III) methanol/glycine betaine-specific corrinoid protein]:coenzyme M methyltransferase: MSSIH_0662, MSSIH_1027, MSSIH_1186, MSSIH_2365, MSSIH_3600, MSSIH_3745; methanol corrinoid protein: MSSIH_0374, MSSIH_1188, MSSIH_3610.
Acetate <=> Acetyl-CoA. ATP + Acetate + CoA <=> ADP + Acetyl-CoA + Orthophosphate (R00229, EC 6.2.1.13). Catalysed by acetate---CoA ligase (ADP-forming) subunit alpha: MSSIH_1106; acetate---CoA ligase (ADP-forming) subunit beta: MSSIH_1021.
Acetylene <=> Ethylene. Acetylene + Reduced ferredoxin + 2 H+ + ATP + H2O <=> Ethylene + Oxidized ferredoxin + ADP + Orthophosphate (R05496, EC 1.18.6.1). Catalysed by nitrogenase molybdenum-iron protein alpha chain: MSSIH_3173; nitrogenase iron protein NifH: MSSIH_1403, MSSIH_3170; nitrogenase molybdenum-iron protein beta chain: MSSIH_3174.
Glycolate <=> Glyoxylate. Glycolate + Oxygen <=> Glyoxylate + Hydrogen peroxide (R00475, EC 1.1.3.15). Catalysed by glycolate dehydrogenase FAD-linked subunit: MSSIH_0029.
Glycolate <=> Glyoxylate. Glycolate + Acceptor <=> Glyoxylate + Reduced acceptor (R00476, EC 1.1.99.14). Catalysed by glycolate dehydrogenase FAD-linked subunit: MSSIH_0029.
Pyruvate <=> Phosphoenolpyruvate. ATP + Pyruvate <=> ADP + Phosphoenolpyruvate (R00200, EC 2.7.1.40). Catalysed by pyruvate kinase: MSSIH_3165.
Phosphoenolpyruvate <=> Enolpyruvoyl-2-diphospho-5'-guanosine. Phosphoenolpyruvate + GTP <=> Enolpyruvoyl-2-diphospho-5'-guanosine + Diphosphate (R12646, EC 2.7.7.105). Catalysed by 2-phospho-L-lactate/phosphoenolpyruvate guanylyltransferase: MSSIH_1497.
Enolpyruvoyl-2-diphospho-5'-guanosine + 7,8-Didemethyl-8-hydroxy-5-deazariboflavin <=> Dehydro coenzyme F420-0. Enolpyruvoyl-2-diphospho-5'-guanosine + 7,8-Didemethyl-8-hydroxy-5-deazariboflavin <=> GMP + Dehydro coenzyme F420-0 (R12648, EC 2.7.8.28). Catalysed by LPPG:FO 2-phospho-L-lactate transferase: MSSIH_0603.
Succinate semialdehyde <=> Succinate. Succinate semialdehyde + NAD+ + H2O <=> Succinate + NADH + H+ (R00713, EC 1.2.1.16). Catalysed by succinate-semialdehyde dehydrogenase / glutarate-semialdehyde dehydrogenase: MSSIH_2677.
Succinate semialdehyde <=> Succinate. Succinate semialdehyde + NADP+ + H2O <=> Succinate + NADPH + H+ (R00714, EC 1.2.1.16, 1.2.1.79). Catalysed by succinate-semialdehyde dehydrogenase / glutarate-semialdehyde dehydrogenase: MSSIH_2677.
L-Glutamate <=> L-Glutamine. 2 L-Glutamate + NADP+ <=> L-Glutamine + 2-Oxoglutarate + NADPH + H+ (R00114, EC 1.4.1.13). Catalysed by glutamate synthase (NADPH) small chain: MSSIH_3119.
L-Glutamate <=> 4-Aminobutanoate. L-Glutamate <=> 4-Aminobutanoate + CO2 (R00261, EC 4.1.1.15). Catalysed by glutamate decarboxylase: MSSIH_1791.
4-Aminobutanoate <=> Succinate semialdehyde. 4-Aminobutanoate + 2-Oxoglutarate <=> Succinate semialdehyde + L-Glutamate (R01648, EC 2.6.1.19). Catalysed by 4-aminobutyrate aminotransferase: MSSIH_2506.
L-Glutamate <=> L-Glutamyl-tRNA(Glu). tRNA(Glu) + L-Glutamate + ATP <=> L-Glutamyl-tRNA(Glu) + Diphosphate + AMP (R05578, EC 6.1.1.17). Catalysed by glutamyl-tRNA synthetase: MSSIH_0480.
L-Glutamyl-tRNA(Glu) <=> (S)-4-Amino-5-oxopentanoate. L-Glutamyl-tRNA(Glu) + NADPH + H+ <=> (S)-4-Amino-5-oxopentanoate + tRNA(Glu) + NADP+ (R04109, EC 1.2.1.70). Catalysed by glutamyl-tRNA reductase: MSSIH_0472.
(S)-4-Amino-5-oxopentanoate <=> 5-Aminolevulinate. 5-Aminolevulinate <=> (S)-4-Amino-5-oxopentanoate (R02272, EC 5.4.3.8). Catalysed by glutamate-1-semialdehyde 2,1-aminomutase: MSSIH_0474.
5-Aminolevulinate <=> Porphobilinogen. 2 5-Aminolevulinate <=> Porphobilinogen + 2 H2O (R00036, EC 4.2.1.24). Catalysed by porphobilinogen synthase: MSSIH_0473.
Porphobilinogen <=> Hydroxymethylbilane. 4 Porphobilinogen + H2O <=> Hydroxymethylbilane + 4 Ammonia (R00084, EC 2.5.1.61). Catalysed by hydroxymethylbilane synthase: MSSIH_0475.
Hydroxymethylbilane <=> Uroporphyrinogen III. Hydroxymethylbilane <=> Uroporphyrinogen III + H2O (R03165, EC 4.2.1.75). Catalysed by uroporphyrinogen-III synthase: MSSIH_2643.
Uroporphyrinogen III <=> Precorrin 2. 2 S-Adenosyl-L-methionine + Uroporphyrinogen III <=> 2 S-Adenosyl-L-homocysteine + Precorrin 2 (R03194, EC 2.1.1.107). Catalysed by uroporphyrin-III C-methyltransferase: MSSIH_2644.
Isocitrate <=> 2-Oxoglutarate. Isocitrate + NAD+ <=> 2-Oxoglutarate + CO2 + NADH + H+ (R00709, EC 1.1.1.41). Catalysed by isocitrate dehydrogenase (NAD+): MSSIH_3353.
3-Phospho-D-glycerate <=> 3-Phosphonooxypyruvate. 3-Phospho-D-glycerate + NAD+ <=> 3-Phosphonooxypyruvate + NADH + H+ (R01513, EC 1.1.1.95). Catalysed by D-3-phosphoglycerate dehydrogenase / 2-oxoglutarate reductase: MSSIH_0484.
D-Fructose 6-phosphate <=> D-Fructose 1,6-bisphosphate. ADP + D-Fructose 6-phosphate <=> AMP + D-Fructose 1,6-bisphosphate (R05805, EC 2.7.1.146). Catalysed by ADP-dependent phosphofructokinase/glucokinase: MSSIH_0989, MSSIH_0990.
D-Ribose 5-phosphate <=> 5-Phospho-alpha-D-ribose 1-diphosphate. ATP + D-Ribose 5-phosphate <=> AMP + 5-Phospho-alpha-D-ribose 1-diphosphate (R01049, EC 2.7.6.1). Catalysed by ribose-phosphate pyrophosphokinase: MSSIH_2843.
L-Lysine <=> (2R,3R)-3-Methylornithine (R10010, EC 5.4.99.58). Catalysed by methylornithine synthase: MSSIH_0123.
(2R,3R)-3-Methylornithine + L-Lysine <=> (2R,3R)-3-Methylornithinyl-N6-lysine. L-Lysine + (2R,3R)-3-Methylornithine + ATP <=> (2R,3R)-3-Methylornithinyl-N6-lysine + Products of ATP breakdown (R10011, EC 6.3.2.59). Catalysed by 3-methylornithine--L-lysine ligase: MSSIH_0122.
(2R,3R)-3-Methylornithinyl-N6-lysine <=> (2R,3R)-3-Methylglutamyl-5-semialdehyde-N6-lysine. (2R,3R)-3-Methylornithinyl-N6-lysine + NAD+ + H2O <=> (2R,3R)-3-Methylglutamyl-5-semialdehyde-N6-lysine + Ammonia + NADH + H+ (R10012, EC 1.4.1.-). Catalysed by 3-methylornithyl-N6-L-lysine dehydrogenase: MSSIH_0121.
L-Serine <=> O-Acetyl-L-serine. L-Serine + Acetyl-CoA <=> O-Acetyl-L-serine + CoA (R00586, EC 2.3.1.30). Catalysed by serine O-acetyltransferase: MSSIH_1437, MSSIH_1637, MSSIH_2032.
Hydrogen sulfide + O-Acetyl-L-serine <=> Acetate + L-Cysteine. O-Acetyl-L-serine + Hydrogen sulfide <=> L-Cysteine + Acetate (R00897, EC 2.5.1.47). Catalysed by cysteine synthase: MSSIH_1438.
L-Serine <=> 5,10-Methylenetetrahydromethanopterin. L-Serine + 5,6,7,8-Tetrahydromethanopterin <=> 5,10-Methylenetetrahydromethanopterin + Glycine + H2O (R09099, EC 2.1.2.1). Catalysed by glycine hydroxymethyltransferase: MSSIH_1050.
2-Phospho-D-glycerate <=> 3-Phospho-D-glycerate (R01518, EC 5.4.2.11, 5.4.2.12). Catalysed by 2,3-bisphosphoglycerate-dependent phosphoglycerate mutase: MSSIH_2078; 2,3-bisphosphoglycerate-independent phosphoglycerate mutase: MSSIH_3277; 2,3-bisphosphoglycerate-independent phosphoglycerate mutase: MSSIH_0100, MSSIH_1527.
alpha-D-Glucose 6-phosphate <=> beta-D-Fructose 6-phosphate (R02740, EC 5.3.1.9). Catalysed by glucose-6-phosphate isomerase, archaeal: MSSIH_0703.
4-Hydroxybenzoate <=> Phenol. 4-Hydroxybenzoate <=> Phenol + CO2 (R01238, EC 4.1.1.61). Catalysed by flavin prenyltransferase: MSSIH_0600.
Formylmethanofuran <=> Formate. Formylmethanofuran + H2O <=> Formate + Methanofuran (R08060, EC 1.2.7.12). Catalysed by formylmethanofuran dehydrogenase subunit A: MSSIH_0256, MSSIH_0713, MSSIH_3427; formylmethanofuran dehydrogenase subunit B: MSSIH_0259, MSSIH_0714, MSSIH_0957, MSSIH_2523, MSSIH_3424; formylmethanofuran dehydrogenase subunit C: MSSIH_0257, MSSIH_0712, MSSIH_3426; formylmethanofuran dehydrogenase subunit D: MSSIH_0258, MSSIH_0715, MSSIH_2524, MSSIH_3425; 4Fe-4S ferredoxin: MSSIH_0255, MSSIH_2513, MSSIH_3428; 4Fe-4S ferredoxin: MSSIH_0558, MSSIH_2522; formylmethanofuran dehydrogenase subunit E: MSSIH_0044, MSSIH_0254, MSSIH_0310.
Links Coenzyme M + 5-Methyl-H4SPT and 2-(Methylthio)ethanesulfonate + Tetrahydrosarcinapterin. 5-Methyl-H4SPT + Coenzyme M + 2 Sodium cation(side 1) <=> Tetrahydrosarcinapterin + 2-(Methylthio)ethanesulfonate + 2 Sodium cation(side 2) (R12291, EC 7.2.1.4). Catalysed by tetrahydromethanopterin S-methyltransferase subunit A: MSSIH_0220, MSSIH_2234; tetrahydromethanopterin S-methyltransferase subunit B: MSSIH_0221; tetrahydromethanopterin S-methyltransferase subunit C: MSSIH_0222; tetrahydromethanopterin S-methyltransferase subunit D: MSSIH_0223; tetrahydromethanopterin S-methyltransferase subunit E: MSSIH_0224; tetrahydromethanopterin S-methyltransferase subunit F: MSSIH_0219; tetrahydromethanopterin S-methyltransferase subunit G: MSSIH_0218; tetrahydromethanopterin S-methyltransferase subunit H: MSSIH_0217, MSSIH_2233.
Formaldehyde <=> Formate. Formaldehyde + NAD+ + H2O <=> Formate + NADH + H+ (R00604, EC 1.2.1.46). Catalysed by glutathione-independent formaldehyde dehydrogenase: MSSIH_0343.
Formaldehyde <=> 5,10-Methylenetetrahydromethanopterin. 5,6,7,8-Tetrahydromethanopterin + Formaldehyde <=> 5,10-Methylenetetrahydromethanopterin + H2O (R08058, EC 4.2.1.147). Catalysed by 5,6,7,8-tetrahydromethanopterin hydro-lyase: MSSIH_1163; bifunctional enzyme Fae/Hps: MSSIH_0039.
Coenzyme F420 <=> Reduced coenzyme F420. Coenzyme F420 + Hydrogen <=> Reduced coenzyme F420 (R03025, EC 1.12.98.1). Catalysed by coenzyme F420 hydrogenase subunit alpha: MSSIH_0878; coenzyme F420 hydrogenase subunit beta: MSSIH_0875, MSSIH_3110, MSSIH_3394, MSSIH_3784; coenzyme F420 hydrogenase subunit delta: MSSIH_0877; coenzyme F420 hydrogenase subunit gamma: MSSIH_0876.
L-Aspartate 4-semialdehyde <=> (2S,4S)-4-Hydroxy-2,3,4,5-tetrahydrodipicolinate. L-Aspartate 4-semialdehyde + Pyruvate <=> (2S,4S)-4-Hydroxy-2,3,4,5-tetrahydrodipicolinate + H2O (R10147, EC 4.3.3.7). Catalysed by 4-hydroxy-tetrahydrodipicolinate synthase: MSSIH_3719.
Ammonia <=> L-Glutamine. ATP + L-Glutamate + Ammonia <=> ADP + Orthophosphate + L-Glutamine (R00253, EC 6.3.1.2). Catalysed by glutamine synthetase: MSSIH_1398, MSSIH_3398.
Hydrogen sulfide <=> Sulfite. Sulfite + 3 NADH + 3 H+ <=> Hydrogen sulfide + 3 NAD+ + 3 H2O (R10146). Catalysed by anaerobic sulfite reductase subunit C: MSSIH_2041.
Methanethiol <=> Dimethyl sulfide. S-Adenosyl-L-methionine + Methanethiol <=> S-Adenosyl-L-homocysteine + Dimethyl sulfide (R11546, EC 2.1.1.334). Catalysed by methanethiol S-methyltransferase: MSSIH_1857.
Nitrogen <=> Ammonia. 16 ATP + Nitrogen + 8 Reduced ferredoxin + 8 H+ + 16 H2O <=> 16 Orthophosphate + 16 ADP + 8 Oxidized ferredoxin + 2 Ammonia + Hydrogen (R05185, EC 1.18.6.1). Catalysed by nitrogenase molybdenum-iron protein alpha chain: MSSIH_3173; nitrogenase iron protein NifH: MSSIH_1403, MSSIH_3170; nitrogenase molybdenum-iron protein beta chain: MSSIH_3174.
D-Glucose 1-phosphate <=> UDP-glucose. UTP + D-Glucose 1-phosphate <=> Diphosphate + UDP-glucose (R00289, EC 2.7.7.9). Catalysed by UTP--glucose-1-phosphate uridylyltransferase: MSSIH_3670.
UDP-glucose <=> UDP-glucuronate. UDP-glucose + H2O + 2 NAD+ <=> UDP-glucuronate + 2 NADH + 2 H+ (R00286, EC 1.1.1.22). Catalysed by UDPglucose 6-dehydrogenase: MSSIH_3669.
O-Phospho-L-serine <=> L-Serine. O-Phospho-L-serine + H2O <=> L-Serine + Orthophosphate (R00582, EC 3.1.3.3). Catalysed by phosphoserine phosphatase: MSSIH_3646.
Ethanol <=> Acetaldehyde. Ethanol + NADP+ <=> Acetaldehyde + NADPH + H+ (R00746, EC 1.1.1.2). Catalysed by alcohol dehydrogenase (NADP+): MSSIH_0329.
D-Fructose 1-phosphate <=> Glycerone phosphate. D-Fructose 1-phosphate <=> Glycerone phosphate + D-Glyceraldehyde (R02568, EC 4.1.2.13). Catalysed by fructose-bisphosphate aldolase / 6-deoxy-5-ketofructose 1-phosphate synthase: MSSIH_3164; fructose-bisphosphate aldolase / 2-amino-3,7-dideoxy-D-threo-hept-6-ulosonate synthase: MSSIH_0055, MSSIH_0359.
beta-D-Glucose <=> beta-D-Glucose 6-phosphate. beta-D-Glucose + ADP <=> beta-D-Glucose 6-phosphate + AMP (R09086, EC 2.7.1.147). Catalysed by ADP-dependent phosphofructokinase/glucokinase: MSSIH_0989, MSSIH_0990.
alpha-D-Glucose <=> alpha-D-Glucose 6-phosphate. alpha-D-Glucose + ADP <=> alpha-D-Glucose 6-phosphate + AMP (R09085, EC 2.7.1.147). Catalysed by ADP-dependent phosphofructokinase/glucokinase: MSSIH_0989, MSSIH_0990.
D-Glucose 1-phosphate <=> alpha-D-Glucose 6-phosphate (R00959, EC 5.4.2.2). Catalysed by phosphomannomutase / phosphoglucomutase: MSSIH_0196.
Benzoyl phosphate <=> Benzoate. Benzoyl phosphate + H2O <=> Benzoate + Orthophosphate (R01421, EC 3.6.1.7). Catalysed by acylphosphatase: MSSIH_2168.
O-Phospho-L-homoserine <=> L-Threonine. O-Phospho-L-homoserine + H2O <=> L-Threonine + Orthophosphate (R01466, EC 4.2.3.1). Catalysed by threonine synthase: MSSIH_1180.
L-Homoserine <=> L-Aspartate 4-semialdehyde. L-Homoserine + NAD+ <=> L-Aspartate 4-semialdehyde + NADH + H+ (R01773, EC 1.1.1.3). Catalysed by homoserine dehydrogenase: MSSIH_2735.
L-Homoserine <=> L-Aspartate 4-semialdehyde. L-Homoserine + NADP+ <=> L-Aspartate 4-semialdehyde + NADPH + H+ (R01775, EC 1.1.1.3). Catalysed by homoserine dehydrogenase: MSSIH_2735.
L-Homoserine <=> O-Succinyl-L-homoserine. Succinyl-CoA + L-Homoserine <=> CoA + O-Succinyl-L-homoserine (R01777, EC 2.3.1.46). Catalysed by homoserine O-acetyltransferase/O-succinyltransferase: MSSIH_2346.
meso-2,6-Diaminoheptanedioate <=> L-Lysine. meso-2,6-Diaminoheptanedioate <=> L-Lysine + CO2 (R00451, EC 4.1.1.20). Catalysed by diaminopimelate decarboxylase: MSSIH_0617.
L-Fuculose 1-phosphate <=> (S)-Lactaldehyde + Glycerone phosphate. L-Fuculose 1-phosphate <=> Glycerone phosphate + (S)-Lactaldehyde (R02262, EC 4.1.2.17). Catalysed by L-fuculose-phosphate aldolase: MSSIH_0212.
2-Carboxy-2,5-dihydro-5-oxofuran-2-acetate <=> 2-Oxo-2,3-dihydrofuran-5-acetate. 2-Carboxy-2,5-dihydro-5-oxofuran-2-acetate <=> 2-Oxo-2,3-dihydrofuran-5-acetate + CO2 (R03470, EC 4.1.1.44). Catalysed by 4-carboxymuconolactone decarboxylase: MSSIH_0337.
O-Phospho-L-serine <=> 3-Phosphonooxypyruvate. O-Phospho-L-serine + 2-Oxoglutarate <=> 3-Phosphonooxypyruvate + L-Glutamate (R04173, EC 2.6.1.52). Catalysed by phosphoserine aminotransferase: MSSIH_2107.
2,3,4,5-Tetrahydrodipicolinate <=> (2S,4S)-4-Hydroxy-2,3,4,5-tetrahydrodipicolinate. 2,3,4,5-Tetrahydrodipicolinate + NAD+ + H2O <=> (2S,4S)-4-Hydroxy-2,3,4,5-tetrahydrodipicolinate + NADH + H+ (R04198, EC 1.17.1.8). Catalysed by 4-hydroxy-tetrahydrodipicolinate reductase: MSSIH_3720.
2,3,4,5-Tetrahydrodipicolinate <=> (2S,4S)-4-Hydroxy-2,3,4,5-tetrahydrodipicolinate. 2,3,4,5-Tetrahydrodipicolinate + NADP+ + H2O <=> (2S,4S)-4-Hydroxy-2,3,4,5-tetrahydrodipicolinate + NADPH + H+ (R04199, EC 1.17.1.8). Catalysed by 4-hydroxy-tetrahydrodipicolinate reductase: MSSIH_3720.
Protoanemonin <=> cis-Acetylacrylate. Protoanemonin + H2O <=> cis-Acetylacrylate (R05510, EC 3.1.1.45). Catalysed by carboxymethylenebutenolidase: MSSIH_1929.
N-Succinyl-LL-2,6-diaminoheptanedioate <=> N-Succinyl-2-L-amino-6-oxoheptanedioate. N-Succinyl-LL-2,6-diaminoheptanedioate + 2-Oxoglutarate <=> N-Succinyl-2-L-amino-6-oxoheptanedioate + L-Glutamate (R04475, EC 2.6.1.17). Catalysed by acetylornithine/N-succinyldiaminopimelate aminotransferase: MSSIH_0087, MSSIH_3892.
cis-4-Carboxymethylenebut-2-en-4-olide <=> 2-Maleylacetate. cis-4-Carboxymethylenebut-2-en-4-olide + H2O <=> 2-Maleylacetate (R03893, EC 3.1.1.45). Catalysed by carboxymethylenebutenolidase: MSSIH_1929.
cis-2-Chloro-4-carboxymethylenebut-2-en-1,4-olide <=> 2-Chloromaleylacetate. cis-2-Chloro-4-carboxymethylenebut-2-en-1,4-olide + H2O <=> 2-Chloromaleylacetate (R05511, EC 3.1.1.45). Catalysed by carboxymethylenebutenolidase: MSSIH_1929.
trans-4-Carboxymethylenebut-2-en-4-olide <=> 2-Maleylacetate. trans-4-Carboxymethylenebut-2-en-4-olide + H2O <=> 2-Maleylacetate (R06838, EC 3.1.1.45). Catalysed by carboxymethylenebutenolidase: MSSIH_1929.
2,5-Dichloro-carboxymethylenebut-2-en-4-olide <=> 2,5-Dichloro-4-oxohex-2-enedioate. 2,5-Dichloro-carboxymethylenebut-2-en-4-olide + H2O <=> 2,5-Dichloro-4-oxohex-2-enedioate (R06835, EC 3.1.1.45). Catalysed by carboxymethylenebutenolidase: MSSIH_1929.
Trinitrotoluene <=> 4-Hydroxylamino-2,6-dinitrotoluene. Trinitrotoluene + 2 NADPH + 2 H+ <=> 4-Hydroxylamino-2,6-dinitrotoluene + 2 NADP+ + H2O (R08014, EC 1.-.-.-). Catalysed by N-ethylmaleimide reductase: MSSIH_2994.
2,4-Diamino-6-nitrotoluene <=> 2,4-Diamino-6-hydroxylaminotoluene (R08034, EC 1.2.7.1, 1.2.7.4). Catalysed by pyruvate ferredoxin oxidoreductase alpha subunit: MSSIH_3853; pyruvate ferredoxin oxidoreductase beta subunit: MSSIH_2073, MSSIH_3852; pyruvate ferredoxin oxidoreductase delta subunit: MSSIH_3854; pyruvate ferredoxin oxidoreductase gamma subunit: MSSIH_3855; anaerobic carbon-monoxide dehydrogenase iron sulfur subunit: MSSIH_1232; anaerobic carbon-monoxide dehydrogenase catalytic subunit: MSSIH_0886.
Trinitrotoluene <=> 4-Hydroxylamino-2,6-dinitrotoluene. Trinitrotoluene + 2 NADH + 2 H+ <=> 4-Hydroxylamino-2,6-dinitrotoluene + 2 NAD+ + H2O (R08017, EC 1.-.-.-). Catalysed by N-ethylmaleimide reductase: MSSIH_2994.
Trinitrotoluene <=> 2-Hydroxylamino-4,6-dinitrotoluene. Trinitrotoluene + 2 NADH + 2 H+ <=> 2-Hydroxylamino-4,6-dinitrotoluene + 2 NAD+ + H2O (R08042, EC 1.-.-.-). Catalysed by N-ethylmaleimide reductase: MSSIH_2994.
5-Fluoromuconolactone <=> 2-Maleylacetate. 5-Fluoromuconolactone + H2O <=> 2-Maleylacetate + Hydrofluoric acid (R08120, EC 3.1.1.45). Catalysed by carboxymethylenebutenolidase: MSSIH_1929.
4-Fluoromuconolactone <=> 2-Maleylacetate. 4-Fluoromuconolactone + H2O <=> 2-Maleylacetate + Hydrofluoric acid (R08121, EC 3.1.1.45). Catalysed by carboxymethylenebutenolidase: MSSIH_1929.
2,3,5-Trichlorodienelactone <=> 2,3,5-Trichloromaleylacetate. 2,3,5-Trichlorodienelactone + H2O <=> 2,3,5-Trichloromaleylacetate (R09136, EC 3.1.1.45). Catalysed by carboxymethylenebutenolidase: MSSIH_1929.
3-Chloro-2-methyldienelactone <=> 3-Chloro-2-methylmaleylacetate. 3-Chloro-2-methyldienelactone + H2O <=> 3-Chloro-2-methylmaleylacetate (R09220, EC 3.1.1.45). Catalysed by carboxymethylenebutenolidase: MSSIH_1929.
2-Chloro-5-methyl-cis-dienelactone <=> 2-Chloro-5-methylmaleylacetate. 2-Chloro-5-methyl-cis-dienelactone + H2O <=> 2-Chloro-5-methylmaleylacetate (R09222, EC 3.1.1.45). Catalysed by carboxymethylenebutenolidase: MSSIH_1929.

Other genes on the map
MSSIH_3239: putative ABC transporter ATP-binding protein [K00400]
MSSIH_3268: Methyl coenzyme M reductase system component A2 [K00400]
MSSIH_3757: Methyl coenzyme M reductase operon protein C [K03421]
MSSIH_3756: Methyl coenzyme M reductase operon protein D [K03422]

The pathway described above: Microbial metabolism in diverse environments - Methanosarcina siciliae HI350
KEGG pathway msz01120

Modules complete in this genome
Methanogenesis, methanol => methane (M00356)
Methanogenesis, acetate => methane (M00357)
F420 biosynthesis, archaea (M00378)
Acetyl-CoA pathway, CO2 => acetyl-CoA (M00422)
Methanogenesis, methylamine/dimethylamine/trimethylamine => methane (M00563)
2-Oxocarboxylic acid chain extension, 2-oxoglutarate => 2-oxoadipate => 2-oxopimelate => 2-oxosuberate (M00608)
Methanogenesis, CO2 => methane (M00567)
Phosphate acetyltransferase-acetate kinase pathway, acetyl-CoA => acetate (M00579)
Pentose phosphate pathway, archaea, fructose-6P => ribose-5P (M00580)
CAM (Crassulacean acid metabolism), dark (M00168)
Nitrogen fixation, nitrogen => ammonia (M00175)
Coenzyme F430 biosynthesis, sirohydrochlorin => coenzyme F430 (M00836)

Related pathways
Glycolysis / Gluconeogenesis; Citrate cycle (TCA cycle); Pentose phosphate pathway; Fructose and mannose metabolism; Purine metabolism; Glycine, serine and threonine metabolism; Lysine biosynthesis; Lysine degradation; Tyrosine metabolism; Phenylalanine metabolism; Chlorocyclohexane and chlorobenzene degradation; Benzoate degradation; Fluorobenzoate degradation; Inositol phosphate metabolism; Pyruvate metabolism; Toluene degradation; Chloroalkane and chloroalkene degradation; Aminobenzoate degradation; Glyoxylate and dicarboxylate metabolism; Nitrotoluene degradation; Methane metabolism; Carbon fixation by Calvin cycle; Other carbon fixation pathways; Vitamin B6 metabolism; Nicotinate and nicotinamide metabolism; Nitrogen metabolism; Sulfur metabolism
